Cardiolipin Biosynthesis CL(i-12:0/i-15:0/i-19:0/i-24:0) (SMP0052282, PW053190)

Organism: Homo sapiens
Category: Metabolite Pathway / Disease

Summary:
Cardiolipin (CL) is an important component of the inner mitochondrial membrane where it constitutes about 20% of the total lipid composition. It is essential for the optimal function of numerous enzymes that are involved in mitochondrial energy metabolism. (Wikipedia) Cardiolipin biosynthesis occurs mainly in the mitochondria, but there also exists an alternative synthesis route for CDP-diacylglycerol that takes place in the endoplasmic reticulum. This second route may supplement this pathway. All membrane-localized enzymes are coloured dark green in the image. First, dihydroxyacetone phosphate (or glycerone phosphate) from glycolysis is used by the cytosolic enzyme glycerol-3-phosphate dehydrogenase [NAD(+)] to synthesize sn-glycerol 3-phosphate. Second, the mitochondrial outer membrane enzyme glycerol-3-phosphate acyltransferase esterifies an acyl-group to the sn-1 position of sn-glycerol 3-phosphate to form 1-acyl-sn-glycerol 3-phosphate (lysophosphatidic acid or LPA). Third, the enzyme 1-acyl-sn-glycerol-3-phosphate acyltransferase converts LPA into phosphatidic acid (PA or 1,2-diacyl-sn-glycerol 3-phosphate) by esterifying an acyl-group to the sn-2 position of the glycerol backbone. PA is then transferred to the inner mitochondrial membrane to continue cardiolipin synthesis. Fourth, magnesium-dependent phosphatidate cytidylyltransferase catalyzes the conversion of PA into CDP-diacylglycerol. Fifth, CDP-diacylglycerol--glycerol-3-phosphate 3-phosphatidyltransferase synthesizes phosphatidylglycerophosphate (PGP). Sixth, phosphatidylglycerophosphatase and protein-tyrosine phosphatase dephosphorylates PGP to form phosphatidylglycerol (PG). Last, cardiolipin synthase catalyzes the synthesis of cardiolipin by transferring a phosphatidyl group from a second CDP-diacylglycerol to PG. It requires a divalent metal cation cofactor. Newly synthesized cardiolipins undergo remodeling, a process carried out by the enzyme tafazzin. A mutated tafazzin gene disrupts this post-synthetic remodeling and causes Barth syndrome (BTHS), an X-linked human disease (PMID: 16973164). BTHS patients seem to lack acyl specificity and consequently, many potential cardiolipin species can exist (PMID: 16226238).

Steps:
1. NADH + Dihydroxyacetone phosphate + Hydrogen Ion => NAD + Glycerol 3-phosphate; catalyst: Glycerol-3-phosphate dehydrogenase [NAD(+)], cytoplasmic (GPD1)
2. Isododecanoyl-CoA + Glycerol 3-phosphate => Coenzyme A + LPA(i-12:0/0:0); catalyst: Glycerol-3-phosphate acyltransferase 1, mitochondrial (GPAM)
3. LPA(i-12:0/0:0) + Isopentadecanoyl-CoA => Coenzyme A + PA(i-12:0/i-15:0); catalyst: 1-acyl-sn-glycerol-3-phosphate acyltransferase epsilon (AGPAT5)
4. Cytidine triphosphate + PA(i-12:0/i-15:0) => Pyrophosphate + CDP-DG(i-12:0/i-15:0); catalyst: Phosphatidate cytidylyltransferase 2 (CDS2); EC 2.7.7.41
5. Glycerol 3-phosphate + CDP-DG(i-12:0/i-15:0) => PGP(i-12:0/i-15:0) + Cytidine monophosphate; catalyst: CDP-diacylglycerol--glycerol-3-phosphate 3-phosphatidyltransferase, mitochondrial (PGS1); EC 2.7.8.5
6. PGP(i-12:0/i-15:0) + Water => PG(i-12:0/i-15:0) + Phosphate; catalyst: Phosphatidylglycerophosphatase and protein-tyrosine phosphatase 1 (PTPMT1)
7. CDP-DG(i-19:0/i-24:0) + PG(i-12:0/i-15:0) => Cytidine monophosphate + CL(i-12:0/i-15:0/i-19:0/i-24:0); catalyst: Cardiolipin synthase (CRLS1)

Linked pathways:
Glycolysis via Dihydroxyacetone phosphate

Proteins:
Phosphatidate cytidylyltransferase 2 (CDS2, O95674); Cardiolipin synthase (CRLS1, Q9UJA2); CDP-diacylglycerol--glycerol-3-phosphate 3-phosphatidyltransferase, mitochondrial (PGS1, Q32NB8); Glycerol-3-phosphate acyltransferase 1, mitochondrial (GPAM, Q9HCL2); Glycerol-3-phosphate dehydrogenase [NAD(+)], cytoplasmic (GPD1, P21695); Phosphatidylglycerophosphatase and protein-tyrosine phosphatase 1 (PTPMT1, Q8WUK0); 1-acyl-sn-glycerol-3-phosphate acyltransferase epsilon (AGPAT5, Q9NUQ2)

Metabolites:
CDP-DG(i-12:0/i-15:0); CDP-DG(i-19:0/i-24:0); CL(i-12:0/i-15:0/i-19:0/i-24:0); Coenzyme A; Cytidine monophosphate; Cytidine triphosphate; Dihydroxyacetone phosphate; Glycerol 3-phosphate; Hydrogen Ion; Isododecanoyl-CoA; Isopentadecanoyl-CoA; LPA(i-12:0/0:0); NAD; NADH; PA(i-12:0/i-15:0); PG(i-12:0/i-15:0); PGP(i-12:0/i-15:0); Phosphate; Pyrophosphate; Water

References:
PMID 16678169, PMID 21173190, PMID 22409430, PMID 18238778, PMID 16460752, PMID 24549054, PMID 7772607, PMID 14702039, PMID 17974005